One subsystem of AGORA 1.03 Lactobacillus paracasei subsp. paracasei ATCC 25302, a genome-scale metabolic model of Lactobacillus paracasei subsp. paracasei ATCC 25302: 5 reactions and 5 genes.

reaction | equation | compartment | EC | gene rule | PMID
glutamate racemase | D-Glutamate ⇌ L-glutamate(1-) | cytosol | 5.1.1.3 | 525337.3.peg.2513 | -
Glutamine Synthetase | ATP + L-glutamate(1-) + Ammonium → ADP + L-glutamine + H+ + phosphate | cytosol | 6.3.1.2 | 525337.3.peg.840 | -
L-Glutamate:NADP+ oxidoreductase (transaminating) | 2 L-glutamate(1-) + NADP+ ⇌ 2-Oxoglutarate + L-glutamine + H+ + NADPH | cytosol | - | 525337.3.peg.1944 | -
glutamate dehydrogenase (NADP) | L-glutamate(1-) + H2O + NADP+ ⇌ 2-Oxoglutarate + H+ + NADPH + Ammonium | cytosol | 1.4.1.13, 1.4.1.3, 1.4.1.4 | 525337.3.peg.2346 | -
glutamate synthase (NADPH) | 2-Oxoglutarate + L-glutamine + H+ + NADPH → 2 L-glutamate(1-) + NADP+ | cytosol | 1.4.1.13 | 525337.3.peg.1944 and 525337.3.peg.1945 | -

Genes: 525337.3.peg.840, 525337.3.peg.2346, 525337.3.peg.1944, 525337.3.peg.2513, 525337.3.peg.1945

Subsystem: Glutamate metabolism